1349827.3 (emmamglass/PATHGENN): Glycine, serine and threonine metabolism
Organism: Campylobacter jejuni subsp. jejuni M129
16 reactions and 19 genes.
The model file names no subsystems; reactions are grouped by the subsystem or pathway that their identifiers have in BiGG, VMH, KEGG or MetaCyc, so a group may be only a fragment of its pathway.
Gene identifiers with a prefix, such as cjl:PJ17_01955, appear to be sequence matches in KEGG and can belong to other species.

1. L-O-Phosphoserine phosphohydrolase (rxn30983_c), EC 3.1.3.3
   phosphoserine + H2O => Phosphate + L-Serine  (cytosol)
   Genes: cje:Cj0282c

2. 5,10-Methylenetetrahydrofolate:glycine hydroxymethyltransferase (rxn38130_c), EC 2.1.2.1
   L-Serine + Tetrahydrofolate <=> H2O + Glycine + 5-10-Methylenetetrahydrofolate  (cytosol)
   Genes: cjl:PJ17_01955

3. L-Serine Ammonia-Lyase (rxn32961_c), EC 4.2.1.13, 4.3.1.17, 4.3.1.19
   L-Serine => NH3 + Pyruvate  (cytosol)
   Genes: cjl:PJ17_08470 or cjl:PJ17_04005 or cha:CHAB381_1373

4. Cdp-Diacylglycerol:L-Serine 3-Phosphatidyltransferase (rxn06044_c), EC 2.7.8.8
   CDP-diacylglycerol + L-Serine <=> ps_BS + CMP + H+  (cytosol)
   Genes: cju:C8J_1055

5. Tryptophan Synthase (rxn33994_c), EC 4.2.1.20
   L-Serine + Indoleglycerol phosphate <=> H2O + L-Tryptophan + Glyceraldehyde3-phosphate  (cytosol)
   Genes: cje:Cj0348 or cje:Cj0349

6. Phosphoglycerate Dehydrogenase (rxn31801_c), EC 1.1.1.95
   3-Phosphoglycerate + NAD <=> 3-Phosphonooxypyruvate + NADH + H+  (cytosol)
   Genes: lst:LSS_19383 or cjj:CJJ81176_0900

7. 3Php Transaminase (rxn20630_c), EC 2.6.1.52
   2-Oxoglutarate + phosphoserine <=> L-Glutamate + 3-Phosphonooxypyruvate  (cytosol)
   Genes: cjs:CJS3_0312

8. ATP:L-homoserine O-phosphotransferase (rxn38153_c), EC 2.7.1.39
   L-Homoserine + ATP => O-Phospho-L-homoserine + ADP + H+  (cytosol)
   Genes: cjj:CJJ81176_0169

9. O-Phospho-L-homoserine phospho-lyase (adding water) (rxn31088_c), EC 4.2.3.1, 4.2.99.2
   H2O + O-Phospho-L-homoserine => Phosphate + L-Threonine  (cytosol)
   Genes: cjl:PJ17_03945

10. L-serine dehydratase (rxn30143_c), EC 4.3.1.19
   L-Threonine => NH3 + 2-Oxobutyrate  (cytosol)
   Genes: cjl:PJ17_04005 or cha:CHAB381_1373

11. Creatine amidinohydrolase (rxn01142_c), EC 3.5.3.3
   Creatine + H2O => Urea + Sarcosine  (cytosol)
   Genes: tpro:Ga0080559_TMP2015

12. Homoserine Dehydrogenase (rxn27933_c), EC 1.1.1.3
   NAD + L-Homoserine <=> NADH + H+ + L-Aspartate4-semialdehyde  (cytosol)
   Genes: cje:Cj0149c

13. Aspartate-Semialdehyde Dehydrogenase (rxn33374_c), EC 1.2.1.11
   NADPH + 4-Phospho-L-aspartate + H+ <=> NADP + Phosphate + L-Aspartate4-semialdehyde  (cytosol)
   Genes: cjs:CJS3_1072 or kci:CKCE_0405

14. Homoserine Dehydrogenase (rxn27932_c), EC 1.1.1.3
   NADP + L-Homoserine <=> NADPH + H+ + L-Aspartate4-semialdehyde  (cytosol)
   Genes: cje:Cj0149c

15. D-Glycerate Dehydrogenase (rxn27943_c), EC 1.1.1.26, 1.1.1.29, 1.1.1.81
   NAD + Glycerate <=> Hydroxypyruvate + NADH + H+  (cytosol)
   Genes: cje:Cj0373

16. Aspartate Kinase (rxn27724_c), EC 2.7.2.4
   ATP + L-Aspartate <=> ADP + 4-Phospho-L-aspartate  (cytosol)
   Genes: cjs:CJS3_0572